Thiamine metabolism - Burkholderia sp. PAMC 26561
KEGG pathway bum00730
Organism: Burkholderia sp. PAMC 26561 (Prokaryotes > Bacteria > Betaproteobacteria > Burkholderia)
Derived from the reference map by orthology, which does not show that the pathway is active here.
Class: Metabolism > Metabolism of cofactors and vitamins

Thiamine salvage pathway, HMP/HET => TMP (module M00899, complete in this genome):
1) 5-(2-Hydroxyethyl)-4-methylthiazole => 4-Methyl-5-(2-phosphooxyethyl)thiazole. ATP + 5-(2-Hydroxyethyl)-4-methylthiazole <=> ADP + 4-Methyl-5-(2-phosphooxyethyl)thiazole (R04448, EC 2.7.1.50). Catalysed by hydroxyethylthiazole kinase: AXG89_11825.
2) New starting compound: 4-Amino-5-hydroxymethyl-2-methylpyrimidine => 4-Amino-2-methyl-5-(phosphooxymethyl)pyrimidine. ATP + 4-Amino-5-hydroxymethyl-2-methylpyrimidine <=> ADP + 4-Amino-2-methyl-5-(phosphooxymethyl)pyrimidine (R03471, EC 2.7.1.49). Catalysed by hydroxymethylpyrimidine/phosphomethylpyrimidine kinase: AXG89_02520, AXG89_11815.
3) 4-Amino-2-methyl-5-(phosphooxymethyl)pyrimidine => 4-Amino-5-hydroxymethyl-2-methylpyrimidine diphosphate. ATP + 4-Amino-2-methyl-5-(phosphooxymethyl)pyrimidine <=> ADP + 4-Amino-5-hydroxymethyl-2-methylpyrimidine diphosphate (R04509, EC 2.7.4.7). Catalysed by hydroxymethylpyrimidine/phosphomethylpyrimidine kinase: AXG89_02520, AXG89_11815.
4) 4-Amino-5-hydroxymethyl-2-methylpyrimidine diphosphate + 4-Methyl-5-(2-phosphooxyethyl)thiazole => Thiamin monophosphate. 4-Amino-5-hydroxymethyl-2-methylpyrimidine diphosphate + 4-Methyl-5-(2-phosphooxyethyl)thiazole <=> Diphosphate + Thiamin monophosphate (R03223, EC 2.5.1.3). Catalysed by thiamine-phosphate pyrophosphorylase: AXG89_04035, AXG89_11820.

Thiamine biosynthesis, prokaryotes, AIR (+ DXP/glycine) => TMP/TPP (module M00895, partly present):
1) Sulfur-carrier protein => Adenylyl-[sulfur-carrier protein]. Reaction R07459. No gene is listed for this step.
2) Adenylyl-[sulfur-carrier protein] => Thiocarboxy-[sulfur-carrier protein]. Reaction R07461. No gene is listed for this step.
3) New starting compound: Glycine => Iminoglycine. Glycine + Oxygen <=> Iminoglycine + Hydrogen peroxide (R07463, EC 1.4.3.19). Catalysed by glycine oxidase: AXG89_04050.
4) 1-Deoxy-D-xylulose 5-phosphate + Iminoglycine + Thiocarboxy-[sulfur-carrier protein] => 2-[(2R,5Z)-2-Carboxy-4-methylthiazol-5(2H)-ylidene]ethyl phosphate. 1-Deoxy-D-xylulose 5-phosphate + Iminoglycine + Thiocarboxy-[sulfur-carrier protein] <=> 2-[(2R,5Z)-2-Carboxy-4-methylthiazol-5(2H)-ylidene]ethyl phosphate + Sulfur-carrier protein + 2 H2O (R10247, EC 2.8.1.10). Catalysed by thiazole synthase: AXG89_04040.
5) 2-[(2R,5Z)-2-Carboxy-4-methylthiazol-5(2H)-ylidene]ethyl phosphate => 2-(2-Carboxy-4-methylthiazol-5-yl)ethyl phosphate. Reaction R09977. No gene is listed for this step.
6) New starting compound: Aminoimidazole ribotide => 4-Amino-2-methyl-5-(phosphooxymethyl)pyrimidine. Aminoimidazole ribotide + S-Adenosyl-L-methionine <=> 4-Amino-2-methyl-5-(phosphooxymethyl)pyrimidine + 5'-Deoxyadenosine + L-Methionine + Formate + CO (R03472, EC 4.1.99.17). Catalysed by phosphomethylpyrimidine synthase: AXG89_11125.
7) 4-Amino-2-methyl-5-(phosphooxymethyl)pyrimidine => 4-Amino-5-hydroxymethyl-2-methylpyrimidine diphosphate. Reaction R04509 (AXG89_02520, AXG89_11815), as in step 3 of module M00899.
8) 4-Amino-5-hydroxymethyl-2-methylpyrimidine diphosphate + 2-(2-Carboxy-4-methylthiazol-5-yl)ethyl phosphate => Thiamin monophosphate. 4-Amino-5-hydroxymethyl-2-methylpyrimidine diphosphate + 2-(2-Carboxy-4-methylthiazol-5-yl)ethyl phosphate <=> Thiamin monophosphate + Diphosphate + CO2 (R10712, EC 2.5.1.3). Catalysed by thiamine-phosphate pyrophosphorylase: AXG89_04035, AXG89_11820.
9) Thiamin monophosphate => Thiamin diphosphate. ATP + Thiamin monophosphate <=> ADP + Thiamin diphosphate (R00617, EC 2.7.4.16). Catalysed by thiamine-monophosphate kinase: AXG89_08435.

Further reactions:
- Thiamin monophosphate => Thiamine. Thiamin monophosphate + H2O <=> Thiamine + Orthophosphate (R02135, EC 3.1.3.100). Catalysed by ribosome biogenesis GTPase / thiamine phosphate phosphatase: AXG89_01350.
- Thiamin diphosphate => Thiamin monophosphate. Thiamin diphosphate + H2O <=> Thiamin monophosphate + Orthophosphate (R00615, EC 3.6.1.-). Catalysed by ribosome biogenesis GTPase / thiamine phosphate phosphatase: AXG89_01350.
- Thiamin diphosphate => Thiamin triphosphate. Thiamin diphosphate + ADP <=> Thiamin triphosphate + AMP (R11319, EC 2.7.4.3). Catalysed by adenylate kinase: AXG89_02790.
- Thiamine => 4-Amino-5-hydroxymethyl-2-methylpyrimidine + 5-(2-Hydroxyethyl)-4-methylthiazole. Thiamine + H2O <=> 4-Amino-5-hydroxymethyl-2-methylpyrimidine + 5-(2-Hydroxyethyl)-4-methylthiazole + H+ (R02133, EC 3.5.99.2). Catalysed by thiaminase (transcriptional activator TenA): AXG89_37705.
- 4-Amino-5-aminomethyl-2-methylpyrimidine => 4-Amino-5-hydroxymethyl-2-methylpyrimidine. 4-Amino-5-aminomethyl-2-methylpyrimidine + H2O <=> 4-Amino-5-hydroxymethyl-2-methylpyrimidine + Ammonia (R09993, EC 3.5.99.2). Catalysed by thiaminase (transcriptional activator TenA): AXG89_37705.
- D-Glyceraldehyde 3-phosphate + Pyruvate => 1-Deoxy-D-xylulose 5-phosphate. Pyruvate + D-Glyceraldehyde 3-phosphate <=> 1-Deoxy-D-xylulose 5-phosphate + CO2 (R05636, EC 2.2.1.7). Catalysed by 1-deoxy-D-xylulose-5-phosphate synthase: AXG89_20335.
- [Enzyme]-cysteine + L-Cysteine => [Enzyme]-S-sulfanylcysteine. [Enzyme]-cysteine + L-Cysteine <=> [Enzyme]-S-sulfanylcysteine + L-Alanine (R07460, EC 2.8.1.7). Catalysed by cysteine desulfurase: AXG89_11355.

Modules complete in this genome:
- Thiamine salvage pathway, HMP/HET => TMP (M00899)
